Gut microbiome atlas model msp_0521: Valine, leucine and isoleucine degradation
Organism: [Ruminococcaceae] bacterium CIM:MAG 1403 (metagenomic species pangenome msp_0521)
6 reactions.
The model file names no subsystems; reactions are grouped by the subsystem or pathway that their identifiers have in BiGG, VMH, KEGG or MetaCyc, so a group may be only a fragment of its pathway.

reaction | equation | compartment | EC | gene rule | PMID
rxn00806: L-Leucine:2-oxoglutarate aminotransferase | 2-Oxoglutarate + L-Leucine ⇌ L-Glutamate + 4MOP | cytosol | 2.6.1.42, 2.6.1.6, 2.6.1.67 | - | -
rxn00903: L-Valine:2-oxoglutarate aminotransferase | 2-Oxoglutarate + L-Valine ⇌ L-Glutamate + 3-Methyl-2-oxobutanoate | cytosol | 2.6.1.42, 2.6.1.6 | - | -
rxn01575: L-Isoleucine:2-oxoglutarate aminotransferase | 2-Oxoglutarate + L-Isoleucine ⇌ L-Glutamate + 3MOP | cytosol | 2.6.1.42 | - | -
rxn02926: L-3-Amino-isobutanoate:2-oxoglutarate aminotransferase | 2-Oxoglutarate + L-3-Amino-isobutyrate ⇌ L-Glutamate + 3-Oxo-2-methylpropanoate | cytosol | 2.6.1.22 | - | -
rxn01355: Propanoyl-CoA:carbon-dioxide ligase (ADP-forming) | ATP + Propionyl-CoA + H2CO3 → ADP + Phosphate + H+ + D-methylmalonyl-CoA | cytosol | 6.4.1.3 | - | -
rxn02866: 3-Methylbutanoyl-CoA:(acceptor) 2,3-oxidoreductase | FADH2 + Dimethylacryloyl-CoA → FAD + Isovaleryl-CoA | cytosol | 1.3.99.3, 1.3.99.10 | - | -